Taurine and hypotaurine metabolism in [Eubacterium] sp. CAG:115 (metagenomic species pangenome msp_0047)
Subsystem of Gut microbiome atlas model msp_0047, a genome-scale metabolic model of [Eubacterium] sp. CAG:115 (metagenomic species pangenome msp_0047). It holds 4 reactions.
The model file names no subsystems; reactions are grouped by the subsystem or pathway that their identifiers have in BiGG, VMH, KEGG or MetaCyc, so a group may be only a fragment of its pathway.

1. Acetyl-CoA:orthophosphate acetyltransferase, EC 2.3.1.8
   Phosphate + Acetyl-CoA + H+ <=> CoA + Acetylphosphate  (cytosol)

2. ATP:acetate phosphotransferase, EC 2.7.2.1, 2.7.2.15
   ADP + Acetylphosphate => ATP + Acetate + H+  (cytosol)

3. Taurine:2-oxoglutarate aminotransferase, EC 2.6.1.55
   2-Oxoglutarate + Taurine <=> L-Glutamate + Sulfoacetaldehyde  (cytosol)

4. rxn01758
   H2O + NAD + 3-Sulfinoalanine => NADH + H+ + L-Cysteate  (cytosol)